Pathway: Microbial metabolism in diverse environments - Streptomyces sp. Sge12
KEGG pathway stsg01120
Organism: Streptomyces sp. Sge12 (Prokaryotes > Bacteria > Actinomycetota > Streptomyces)
Projected from a reference pathway through KEGG orthologs, so not all of it need apply to this organism.
Only part of this genome's gene assignments is listed here.
Class: Pathway map

Reactions
- Propanoyl-CoA <=> (S)-Methylmalonyl-CoA. ATP + Propanoyl-CoA + HCO3- <=> ADP + Orthophosphate + (S)-Methylmalonyl-CoA (R01859, EC 6.4.1.3). Catalysed by acyl-CoA carboxylase epsilon subunit: B6R96_13800.
- Fumarate <=> (S)-Malate. (S)-Malate <=> Fumarate + H2O (R01082, EC 4.2.1.2). Catalysed by fumarate hydratase, class I: B6R96_13235; fumarate hydratase, class II: aspA (B6R96_13270).
- Oxaloacetate + Acetyl-CoA <=> Citrate. Citrate + CoA <=> Acetyl-CoA + H2O + Oxaloacetate (R00351, EC 2.3.3.1). Catalysed by citrate synthase: B6R96_09465, B6R96_09470.
- 2-Oxoglutarate <=> L-Glutamate. L-Glutamate + NADP+ + H2O <=> 2-Oxoglutarate + Ammonia + NADPH + H+ (R00248, EC 1.4.1.13). Catalysed by glutamate synthase (NADPH) small chain: gltD (B6R96_00945), gltD (B6R96_25985).
- 3-Phospho-D-glyceroyl phosphate <=> D-Glyceraldehyde 3-phosphate. D-Glyceraldehyde 3-phosphate + Orthophosphate + NAD+ <=> 3-Phospho-D-glyceroyl phosphate + NADH + H+ (R01061, EC 1.2.1.12). Catalysed by glyceraldehyde 3-phosphate dehydrogenase (phosphorylating): B6R96_35305.
- D-Ribose 5-phosphate <=> D-Ribulose 5-phosphate (R01056, EC 5.3.1.6). Catalysed by ribose 5-phosphate isomerase B: B6R96_23275.
- 5-Aminopentanoate <=> 5-Oxopentanoate. 5-Aminopentanoate + 2-Oxoglutarate <=> 5-Oxopentanoate + L-Glutamate (R02274, EC 2.6.1.48). Catalysed by 4-aminobutyrate aminotransferase / (S)-3-amino-2-methylpropionate transaminase / 5-aminovalerate transaminase: B6R96_10160.
- 5-Oxopentanoate <=> Glutarate. 5-Oxopentanoate + NAD+ + H2O <=> Glutarate + NADH + H+ (R02401, EC 1.2.1.20). Catalysed by succinate-semialdehyde dehydrogenase / glutarate-semialdehyde dehydrogenase: B6R96_13895, gabD2 (B6R96_14545).
- trans-Cinnamate <=> cis-3-(3-Carboxyethenyl)-3,5-cyclohexadiene-1,2-diol. trans-Cinnamate + Oxygen + NADH + H+ <=> cis-3-(3-Carboxyethenyl)-3,5-cyclohexadiene-1,2-diol + NAD+ (R06783, EC 1.14.12.19). Catalysed by 3-phenylpropionate/trans-cinnamate dioxygenase ferredoxin reductase component: B6R96_23885; 3-phenylpropionate/trans-cinnamate dioxygenase ferredoxin component: B6R96_26640.
- p-Tolualdehyde <=> Toluate. p-Tolualdehyde + NADP+ + H2O <=> Toluate + NADPH + H+ (R05289, EC 1.2.1.28). Catalysed by benzaldehyde dehydrogenase (NAD): B6R96_05160.
- 2-Methylbenzaldehyde <=> o-Toluate. 2-Methylbenzaldehyde + NADP+ + H2O <=> o-Toluate + NADPH + H+ (R05663, EC 1.2.1.28). Catalysed by benzaldehyde dehydrogenase (NAD): B6R96_05160.
- 3-Methylbenzaldehyde <=> m-Methylbenzoate. 3-Methylbenzaldehyde + NADP+ + H2O <=> m-Methylbenzoate + NADPH + H+ (R05664, EC 1.2.1.28). Catalysed by benzaldehyde dehydrogenase (NAD): B6R96_05160.
- Phenylacetyl-CoA <=> 2-(1,2-Epoxy-1,2-dihydrophenyl)acetyl-CoA. Phenylacetyl-CoA + Oxygen + NADPH + H+ <=> 2-(1,2-Epoxy-1,2-dihydrophenyl)acetyl-CoA + H2O + NADP+ (R09838, EC 1.14.13.149). Catalysed by ring-1,2-phenylacetyl-CoA epoxidase subunit PaaD: B6R96_17795.
- Cadaverine <=> 5-Aminopentanal. Cadaverine + 2-Oxoglutarate <=> 5-Aminopentanal + L-Glutamate (R12214, EC 2.6.1.82). Catalysed by putrescine aminotransferase: B6R96_33285.
- 5-Amino-6-(1-D-ribitylamino)uracil <=> 5-Amino-5-(4-hydroxybenzyl)-6-(D-ribitylimino)-5,6-dihydrouracil. 5-Amino-6-(1-D-ribitylamino)uracil + L-Tyrosine + S-Adenosyl-L-methionine <=> 5-Amino-5-(4-hydroxybenzyl)-6-(D-ribitylimino)-5,6-dihydrouracil + Iminoglycine + L-Methionine + 5'-Deoxyadenosine (R12161, EC 2.5.1.147). Catalysed by FO synthase: fbiC (B6R96_20595).
- 5-Amino-5-(4-hydroxybenzyl)-6-(D-ribitylimino)-5,6-dihydrouracil <=> 7,8-Didemethyl-8-hydroxy-5-deazariboflavin. 5-Amino-5-(4-hydroxybenzyl)-6-(D-ribitylimino)-5,6-dihydrouracil + S-Adenosyl-L-methionine <=> 7,8-Didemethyl-8-hydroxy-5-deazariboflavin + Ammonia + L-Methionine + 5'-Deoxyadenosine (R12162, EC 4.3.1.32). Catalysed by FO synthase: fbiC.
- Coenzyme F420-0 <=> Coenzyme F420-1. Coenzyme F420-0 + GTP + L-Glutamate <=> Coenzyme F420-1 + GDP + Orthophosphate (R09399, EC 6.3.2.31). Catalysed by dehydro coenzyme F420 reductase / coenzyme F420-0:L-glutamate ligase / coenzyme F420-1:gamma-L-glutamate ligase: B6R96_21695.
- Coenzyme F420-1 <=> Coenzyme F420. Coenzyme F420-1 + GTP + L-Glutamate <=> Coenzyme F420 + GDP + Orthophosphate (R09400, EC 6.3.2.34). Catalysed by dehydro coenzyme F420 reductase / coenzyme F420-0:L-glutamate ligase / coenzyme F420-1:gamma-L-glutamate ligase: B6R96_21695.
- 5-Carboxymethyl-2-hydroxymuconate <=> 5-Carboxy-2-oxohept-3-enedioate (R04379, EC 5.3.3.10). Catalysed by 5-carboxymethyl-2-hydroxymuconate isomerase: B6R96_17360.
- 3-Oxopropanoate <=> Acetyl-CoA. 3-Oxopropanoate + CoA + NAD+ <=> Acetyl-CoA + CO2 + NADH + H+ (R00705, EC 1.2.1.18, 1.2.1.27). Catalysed by malonate-semialdehyde dehydrogenase (acetylating) / methylmalonate-semialdehyde dehydrogenase: B6R96_03690.
- 3-Oxopropanoate <=> Acetyl-CoA. 3-Oxopropanoate + CoA + NADP+ <=> Acetyl-CoA + CO2 + NADPH + H+ (R00706, EC 1.2.1.18). Catalysed by malonate-semialdehyde dehydrogenase (acetylating) / methylmalonate-semialdehyde dehydrogenase: B6R96_03690.
- D-Fructose 6-phosphate <=> D-Fructose 1,6-bisphosphate. ATP + D-Fructose 6-phosphate <=> ADP + D-Fructose 1,6-bisphosphate (R00756, EC 2.7.1.11). Catalysed by ATP-dependent phosphofructokinase / diphosphate-dependent phosphofructokinase: B6R96_11445.
- Benzaldehyde <=> Benzoate. Benzaldehyde + NAD+ + H2O <=> Benzoate + NADH + H+ (R01419, EC 1.2.1.28). Catalysed by benzaldehyde dehydrogenase (NAD): B6R96_05160.
- Acetaldehyde <=> Acetate. Acetaldehyde + NAD+ + H2O <=> Acetate + NADH + H+ (R00710, EC 1.2.1.3). Catalysed by aldehyde dehydrogenase (NAD+): B6R96_14005, B6R96_16500, B6R96_31220.
- Acetate <=> Acetyl-CoA. ATP + Acetate + CoA <=> ADP + Acetyl-CoA + Orthophosphate (R00229, EC 6.2.1.13). Catalysed by acetate---CoA ligase (ADP-forming): B6R96_20295.
- Acetaldehyde <=> Acetate. Acetaldehyde + NADP+ + H2O <=> Acetate + NADPH + H+ (R00711, EC 1.2.1.-). Catalysed by aldehyde dehydrogenase: B6R96_30970.
- Dehydro coenzyme F420-0 <=> Coenzyme F420-0. Coenzyme F420-0 + FMN <=> Dehydro coenzyme F420-0 + Reduced FMN (R12720, EC 1.3.8.17). Catalysed by dehydro coenzyme F420 reductase / coenzyme F420-0:L-glutamate ligase / coenzyme F420-1:gamma-L-glutamate ligase: B6R96_21695.
- Succinate semialdehyde <=> Succinate. Succinate semialdehyde + NAD+ + H2O <=> Succinate + NADH + H+ (R00713, EC 1.2.1.16). Catalysed by succinate-semialdehyde dehydrogenase / glutarate-semialdehyde dehydrogenase: B6R96_13895, gabD2.
- Succinate semialdehyde <=> Succinate. Succinate semialdehyde + NADP+ + H2O <=> Succinate + NADPH + H+ (R00714, EC 1.2.1.16, 1.2.1.79). Catalysed by succinate-semialdehyde dehydrogenase / glutarate-semialdehyde dehydrogenase: B6R96_13895, gabD2.
- L-Glutamate <=> L-Glutamine. 2 L-Glutamate + NADP+ <=> L-Glutamine + 2-Oxoglutarate + NADPH + H+ (R00114, EC 1.4.1.13). Catalysed by glutamate synthase (NADPH) small chain: gltD.
- 4-Aminobutanoate <=> Succinate semialdehyde. 4-Aminobutanoate + 2-Oxoglutarate <=> Succinate semialdehyde + L-Glutamate (R01648, EC 2.6.1.19). Catalysed by 4-aminobutyrate aminotransferase / (S)-3-amino-2-methylpropionate transaminase / 5-aminovalerate transaminase: B6R96_10160.
- D-Fructose 6-phosphate <=> D-Fructose 1,6-bisphosphate. Diphosphate + D-Fructose 6-phosphate <=> Orthophosphate + D-Fructose 1,6-bisphosphate (R00764, EC 2.7.1.90). Catalysed by ATP-dependent phosphofructokinase / diphosphate-dependent phosphofructokinase: B6R96_11445.
- 3-Hydroxybenzaldehyde <=> 3-Hydroxybenzoate. 3-Hydroxybenzaldehyde + NAD+ + H2O <=> 3-Hydroxybenzoate + NADH + H+ (R07667, EC 1.2.1.28). Catalysed by benzaldehyde dehydrogenase (NAD): B6R96_05160.
- 4-Hydroxybenzaldehyde <=> 4-Hydroxybenzoate. 4-Hydroxybenzaldehyde + NAD+ + H2O <=> 4-Hydroxybenzoate + NADH + H+ (R01293, EC 1.2.1.28). Catalysed by benzaldehyde dehydrogenase (NAD): B6R96_05160.
- Xanthine <=> Urate. Xanthine + NAD+ + H2O <=> Urate + NADH + H+ (R02103, EC 1.17.1.4). Catalysed by xanthine dehydrogenase YagS FAD-binding subunit: B6R96_33975.
- Acrylic acid <=> Acrylamide. Acrylic acid + Ammonia <=> Acrylamide + H2O (R05551, EC 3.5.1.4). Catalysed by amidase: B6R96_33615, B6R96_34525.
- Thiosulfate <=> Sulfite. Thiosulfate + Cyanide ion <=> Sulfite + Thiocyanate (R01931, EC 2.8.1.1). Catalysed by thiosulfate/3-mercaptopyruvate sulfurtransferase: B6R96_12085.
- beta-D-Glucose <=> beta-D-Glucose 6-phosphate. ATP + beta-D-Glucose <=> ADP + beta-D-Glucose 6-phosphate (R01600, EC 2.7.1.2). Catalysed by glucokinase: B6R96_25385.
- alpha-D-Glucose <=> alpha-D-Glucose 6-phosphate. ATP + alpha-D-Glucose <=> ADP + alpha-D-Glucose 6-phosphate (R01786, EC 2.7.1.2). Catalysed by glucokinase: B6R96_25385.
- Butanoyl-CoA <=> Crotonoyl-CoA. Butanoyl-CoA + FAD <=> FADH2 + Crotonoyl-CoA (R01175, EC 1.3.8.1). Catalysed by butyryl-CoA dehydrogenase: B6R96_07760.
- Cholesterol <=> Cholest-4-en-3-one. Cholesterol + Oxygen <=> Cholest-4-en-3-one + Hydrogen peroxide (R01459, EC 1.1.3.6). Catalysed by cholesterol oxidase: B6R96_25355.
- O-Phospho-L-homoserine <=> L-Threonine. O-Phospho-L-homoserine + H2O <=> L-Threonine + Orthophosphate (R01466, EC 4.2.3.1). Catalysed by threonine synthase: B6R96_11790.
- 3-[(3aS,4S,7aS)-7a-Methyl-1,5-dioxo-octahydro-1H-inden-4-yl]propanoate <=> 3-[(3aS,4S,7aS)-7a-Methyl-1,5-dioxo-octahydro-1H-inden-4-yl]propanoyl-CoA. ATP + 3-[(3aS,4S,7aS)-7a-Methyl-1,5-dioxo-octahydro-1H-inden-4-yl]propanoate + CoA <=> AMP + Diphosphate + 3-[(3aS,4S,7aS)-7a-Methyl-1,5-dioxo-octahydro-1H-inden-4-yl]propanoyl-CoA (R10769, EC 6.2.1.41). Catalysed by HIP---CoA ligase: B6R96_20400.
- 3-[(3aS,4S,7aS)-7a-Methyl-1,5-dioxo-octahydro-1H-inden-4-yl]propanoyl-CoA <=> 3-[(3aS,4S,5R,7aS)-5-Hydroxy-7a-methyl-1-oxooctahydro-1H-inden-4-yl]propanoyl-CoA (R13475, EC 1.1.-.-). Catalysed by hydroxylacyl dehydrogenase: B6R96_26090.
- meso-2,6-Diaminoheptanedioate <=> L-Lysine. meso-2,6-Diaminoheptanedioate <=> L-Lysine + CO2 (R00451, EC 4.1.1.20). Catalysed by diaminopimelate decarboxylase: B6R96_21545.
- D-Allose 6-phosphate <=> D-Allulose 6-phosphate (R09030, EC 5.3.1.6). Catalysed by ribose 5-phosphate isomerase B: B6R96_23275.
- N-Succinyl-LL-2,6-diaminoheptanedioate <=> N-Succinyl-2-L-amino-6-oxoheptanedioate. N-Succinyl-LL-2,6-diaminoheptanedioate + 2-Oxoglutarate <=> N-Succinyl-2-L-amino-6-oxoheptanedioate + L-Glutamate (R04475, EC 2.6.1.17). Catalysed by acetylornithine/N-succinyldiaminopimelate aminotransferase: B6R96_28350.
- Chloroacetaldehyde <=> Chloroacetic acid. Chloroacetaldehyde + NAD+ + H2O <=> Chloroacetic acid + NADH + H+ (R05286, EC 1.2.1.3). Catalysed by aldehyde dehydrogenase (NAD+): B6R96_14005, B6R96_16500, B6R96_31220.
- trans-3-Chloroallyl aldehyde <=> trans-3-Chloroacrylic acid. trans-3-Chloroallyl aldehyde + H2O <=> trans-3-Chloroacrylic acid + 2 H+ (R05237, EC 1.2.1.3). Catalysed by aldehyde dehydrogenase (NAD+): B6R96_14005, B6R96_16500, B6R96_31220.
- cis-3-Chloroallyl aldehyde <=> cis-3-Chloroacrylic acid. cis-3-Chloroallyl aldehyde + H2O <=> cis-3-Chloroacrylic acid + 2 H+ (R05238, EC 1.2.1.3). Catalysed by aldehyde dehydrogenase (NAD+): B6R96_14005, B6R96_16500, B6R96_31220.
- Phenylpropanoate <=> cis-3-(Carboxy-ethyl)-3,5-cyclo-hexadiene-1,2-diol. Phenylpropanoate + Oxygen + NADH + H+ <=> cis-3-(Carboxy-ethyl)-3,5-cyclo-hexadiene-1,2-diol + NAD+ (R06782, EC 1.14.12.19). Catalysed by 3-phenylpropionate/trans-cinnamate dioxygenase ferredoxin reductase component: B6R96_23885; 3-phenylpropionate/trans-cinnamate dioxygenase ferredoxin component: B6R96_26640.
- 2-Phenylacetamide <=> Phenylacetic acid. 2-Phenylacetamide + H2O <=> Phenylacetic acid + Ammonia (R02540, EC 3.5.1.4). Catalysed by amidase: B6R96_33615, B6R96_34525.
- Benzamide <=> Benzoate. Benzamide + H2O <=> Benzoate + Ammonia (R05590, EC 3.5.1.4). Catalysed by amidase: B6R96_33615, B6R96_34525.
- (3aS,4S,5R,7aS)-5-Hydroxy-7a-methyl-1-oxooctahydro-1H-indene-4-carboxyl-CoA <=> (7aS)-7a-Methyl-1,5-dioxo-2,3,5,6,7,7a-hexahydro-1H-indene-4-carboxyl-CoA (R13480). Catalysed by hydroxylacyl dehydrogenase: B6R96_26090; acyl-CoA dehydrogenase: B6R96_26125.

Other genes on the map
- B6R96_06645: carnitine dehydratase [K01796; EC 5.1.99.4]

Modules complete in this genome
- Pentose phosphate pathway, non-oxidative phase, fructose-6P => ribose-5P (M00007)
